One subsystem of HOT1A3_carveme_annotations_nogap_model_SEED_model (wosnat/HOT1A3-model), a genome-scale metabolic model of an organism or community that the file does not name: 5 reactions and 6 genes.
The model file names no subsystems; reactions are grouped by the subsystem or pathway that their identifiers have in BiGG, VMH, KEGG or MetaCyc, so a group may be only a fragment of its pathway.

1. 5-methyltetrahydrofolate:NAD+ oxidoreductase, EC 1.5.1.20
   NAD + 5-Methyltetrahydrofolate <=> NADH + H+ + 5-10-Methylenetetrahydrofolate  (cytosol_0)
   Genes: ACZ81_RS17710

2. 5,10-methylenetetrahydrofolate:NADP+ oxidoreductase, EC 1.5.1.5
   NADP + 5-10-Methylenetetrahydrofolate <=> NADPH + 5-10-Methenyltetrahydrofolate  (cytosol_0)
   Genes: ACZ81_RS13385

3. 5,10-Methenyltetrahydrofolate 5-hydrolase(decyclizing), EC 3.5.4.9
   H2O + 5-10-Methenyltetrahydrofolate <=> H+ + 10-Formyltetrahydrofolate  (cytosol_0)
   Genes: ACZ81_RS13385

4. 5,10-methylenetetrahydrofolate:NAD+ oxidoreductase, EC 1.5.1.15
   NAD + 5-10-Methylenetetrahydrofolate <=> NADH + 5-10-Methenyltetrahydrofolate  (cytosol_0)
   Genes: ACZ81_RS03590

5. 5,6,7,8-Tetrahydrofolate:NADP+ oxidoreductase, EC 1.5.1.3
   NADP + Tetrahydrofolate <=> NADPH + H+ + Dihydrofolate  (cytosol_0)
   Genes: ACZ81_RS18150 or ACZ81_RS07930 or ACZ81_RS02710

Genes: ACZ81_RS13385, ACZ81_RS03590, ACZ81_RS17710, ACZ81_RS18150, ACZ81_RS07930, ACZ81_RS02710

Subsystem: One carbon pool by folate